Cyanoamino acid metabolism in Ketogulonicigenium vulgare (strain WSH-001)
Subsystem of Path2Models BMID000000142385, a genome-scale metabolic model of Ketogulonicigenium vulgare (strain WSH-001). It holds 10 reactions and 9 genes.
The model assigns no subsystems; reactions are grouped by the KEGG pathway of their KEGG reaction, so a group may be only a fragment of its pathway. Arrows are two-way because the pipeline did not curate directions.

1. (5-Glutamyl)-peptide:amino-acid 5-glutamyltransferase, EC 2.3.2.2
   H2O + gamma-Glutamyl-beta-cyanoalanine <-> H(+) + 3-cyano-L-alaninate + L-glutamate  (intracellular)
   Genes: KVU_1141 or KVU_1845 or KVU_PA0088 or KVU_PA0187 or KVU_PA0258

2. gamma-Glutamyl-beta-aminopropiononitrile amidohydrolase, EC 2.3.2.2
   H2O + gamma-glutamyl-beta-aminopropiononitrile <-> β-aminopropionitrile + L-glutamate  (intracellular)
   Genes: KVU_1141 or KVU_1845 or KVU_PA0088 or KVU_PA0187 or KVU_PA0258

3. RXN-5341.c, EC 3.2.1.21
   H2O + linamarin <-> beta-D-glucose + 2-hydroxy-2-methylpropanenitrile  (intracellular)
   Genes: KVU_0933 or KVU_1334

4. RXN-9674.c, EC 3.2.1.21
   beta-D-glucose + (2R)-2-hydroxy-2-methylbutanenitrile <-> lotaustralin + H2O  (intracellular)
   Genes: KVU_0933 or KVU_1334

5. RXN-9588.c, EC 3.2.1.-, 3.2.1.21
   H2O + dhurrin <-> beta-D-glucose + (S)-4-hydroxymandelonitrile  (intracellular)
   Genes: KVU_0933 or KVU_1334

6. amygdalin beta-glucosidase, EC 3.2.1.117, 3.2.1.21
   H2O + (R)-amygdalin <-> (R)-prunasin + D-glucopyranose  (intracellular)
   Genes: KVU_0933 or KVU_1334

7. (R)-Prunasin beta-D-glucohydrolase, EC 3.2.1.118, 3.2.1.21
   H2O + (R)-prunasin <-> mandelonitrile + D-glucopyranose  (intracellular)
   Genes: KVU_0933 or KVU_1334

8. 5,10-Methylenetetrahydrofolate:glycine hydroxymethyltransferase, EC 2.1.2.1
   (6R)-5,10-methylenetetrahydrofolate + H2O + glycine <-> L-serine + (6S)-5,6,7,8-tetrahydrofolate  (intracellular)
   Genes: KVU_1097

9. L-Asparagine amidohydrolase, EC 3.5.1.1, 3.5.1.38, 3.5.5.4
   NH4(+) + L-aspartate(1-) <-> L-asparagine zwitterion + H2O  (intracellular)
   Genes: KVU_0102

10. L-aspartate:ammonia ligase (AMP-forming), EC 6.3.1.1, 6.3.5.4
   H(+) + diphosphate(3-) + AMP + L-asparagine zwitterion <-> NH4(+) + ATP + L-aspartate(1-)  (intracellular)
   Genes: KVU_0102

Genes: KVU_0102, KVU_1141, KVU_1845, KVU_PA0088, KVU_PA0187, KVU_PA0258, KVU_0933, KVU_1334, KVU_1097